A KEGG organism pathway
Organism: Blastomyces gilchristii (Eukaryotes > Fungi > Ascomycetes > Eurotiomycetes) (part 3 of 9)
Projected from a reference pathway through KEGG orthologs, so not all of it need apply to this organism.

[Reaction sequence 26]
Step 3: UTP <=> CTP. ATP + UTP + Ammonia <=> ADP + Orthophosphate + CTP (R00571, EC 6.3.4.2). Catalysed by CTP synthase: BDBG_08491. Alternatively: ATP + UTP + L-Glutamine + H2O <=> ADP + Orthophosphate + CTP + L-Glutamate (R00573, EC 6.3.4.2). Catalysed by CTP synthase: BDBG_08491.
Step 4: CTP <=> CDP. ATP + CDP <=> ADP + CTP (R00570, EC 2.7.4.6). Catalysed by nucleoside-diphosphate kinase: BDBG_01361.

[Reaction sequence 27]
Step 1: Tetrahydrofolate <=> 5,10-Methylenetetrahydrofolate. 5,10-Methylenetetrahydrofolate + Glycine + H2O <=> Tetrahydrofolate + L-Serine (R00945, EC 2.1.2.1). Catalysed by glycine hydroxymethyltransferase: BDBG_00472, BDBG_08194.
Step 2: 5,10-Methylenetetrahydrofolate <=> 5,10-Methenyltetrahydrofolate. 5,10-Methylenetetrahydrofolate + NADP+ <=> 5,10-Methenyltetrahydrofolate + NADPH (R01220, EC 1.5.1.5). Catalysed by methylenetetrahydrofolate dehydrogenase (NADP+) / methenyltetrahydrofolate cyclohydrolase / formyltetrahydrofolate synthetase: BDBG_02002. Alternatively: 5,10-Methylenetetrahydrofolate + NAD+ <=> 5,10-Methenyltetrahydrofolate + NADH (R01218, EC 1.5.1.15). Catalysed by methylenetetrahydrofolate dehydrogenase (NAD+): BDBG_04194.
Step 3: 5,10-Methenyltetrahydrofolate <=> 10-Formyltetrahydrofolate. 5,10-Methenyltetrahydrofolate + H2O <=> 10-Formyltetrahydrofolate + H+ (R01655, EC 3.5.4.9). Catalysed by methylenetetrahydrofolate dehydrogenase (NADP+) / methenyltetrahydrofolate cyclohydrolase / formyltetrahydrofolate synthetase: BDBG_02002.
Step 4: 10-Formyltetrahydrofolate <=> Tetrahydrofolate. Tetrahydrofolate + Formate + ATP <=> ADP + Orthophosphate + 10-Formyltetrahydrofolate (R00943, EC 6.3.4.3). Catalysed by methylenetetrahydrofolate dehydrogenase (NADP+) / methenyltetrahydrofolate cyclohydrolase / formyltetrahydrofolate synthetase: BDBG_02002.

[Reaction sequence 28]
Step 1: L-Tyrosine <=> 3-(4-Hydroxyphenyl)pyruvate. L-Tyrosine + 2-Oxoglutarate <=> 3-(4-Hydroxyphenyl)pyruvate + L-Glutamate (R00734, EC 2.6.1.1, 2.6.1.5, 2.6.1.57, 2.6.1.9). Catalysed by histidinol-phosphate aminotransferase: BDBG_03030; aromatic amino acid aminotransferase I / 2-aminoadipate transaminase: BDBG_04597; aspartate aminotransferase, cytoplasmic: BDBG_05525, BDBG_06958; aspartate aminotransferase, mitochondrial: BDBG_02317.
Step 2: 3-(4-Hydroxyphenyl)pyruvate <=> Homogentisate. 3-(4-Hydroxyphenyl)pyruvate + Oxygen <=> Homogentisate + CO2 (R02521, EC 1.13.11.27). Catalysed by 4-hydroxyphenylpyruvate dioxygenase: BDBG_03443, BDBG_03527.
Step 3: Homogentisate <=> 4-Maleylacetoacetate. Homogentisate + Oxygen <=> 4-Maleylacetoacetate (R02519, EC 1.13.11.5). Catalysed by homogentisate 1,2-dioxygenase: BDBG_03441.
Step 4: 4-Maleylacetoacetate <=> 4-Fumarylacetoacetate (R03181, EC 5.2.1.2). Catalysed by maleylacetoacetate isomerase: BDBG_06804.
Step 5: 4-Fumarylacetoacetate <=> Acetoacetate + Fumarate. Acetoacetate + Fumarate <=> 4-Fumarylacetoacetate + H2O (R01364, EC 3.7.1.2). Catalysed by fumarylacetoacetase: BDBG_06809.

[Reaction sequence 29]
Step 1: Pimeloyl-[acyl-carrier protein] <=> 8-Amino-7-oxononanoate. Pimeloyl-[acyl-carrier protein] + L-Alanine <=> 8-Amino-7-oxononanoate + Acyl-carrier protein + CO2 (R10124, EC 2.3.1.47). Catalysed by 8-amino-7-oxononanoate synthase: BDBG_02034.
Step 2: New starting compound: Pimeloyl-CoA <=> 8-Amino-7-oxononanoate. Pimeloyl-CoA + L-Alanine <=> 8-Amino-7-oxononanoate + CoA + CO2 (R03210, EC 2.3.1.47). Catalysed by 8-amino-7-oxononanoate synthase: BDBG_02034.
Step 3: 8-Amino-7-oxononanoate <=> 7,8-Diaminononanoate. S-Adenosyl-L-methionine + 8-Amino-7-oxononanoate <=> S-Adenosyl-4-methylthio-2-oxobutanoate + 7,8-Diaminononanoate (R03231, EC 2.6.1.62). Catalysed by bifunctional dethiobiotin synthetase / spermidine---8-amino-7-oxononanoate transaminase: BDBG_02033.
Step 4: 7,8-Diaminononanoate <=> Dethiobiotin. ATP + 7,8-Diaminononanoate + CO2 <=> ADP + Orthophosphate + Dethiobiotin (R03182, EC 6.3.3.3). Catalysed by bifunctional dethiobiotin synthetase / spermidine---8-amino-7-oxononanoate transaminase: BDBG_02033.
Step 5: Dethiobiotin <=> Biotin. Dethiobiotin + Sulfur donor + 2 S-Adenosyl-L-methionine + 2 e- + 2 H+ <=> Biotin + 2 L-Methionine + 2 5'-Deoxyadenosine (R01078, EC 2.8.1.6). Catalysed by biotin synthase: BDBG_02032.

[Reaction sequence 30]
Step 1: Palmitoyl-CoA <=> 3-Dehydrosphinganine. Palmitoyl-CoA + L-Serine <=> 3-Dehydrosphinganine + CoA + CO2 (R01281, EC 2.3.1.50). Catalysed by serine palmitoyltransferase: BDBG_00353, BDBG_09525.
Step 2: 3-Dehydrosphinganine <=> Sphinganine. Sphinganine + NADP+ <=> 3-Dehydrosphinganine + NADPH + H+ (R02978, EC 1.1.1.102). Catalysed by 3-dehydrosphinganine reductase: BDBG_00252.
Step 3: Sphinganine <=> Dihydroceramide. Acyl-CoA + Sphinganine <=> CoA + Dihydroceramide (R06517, EC 2.3.1.297). Catalysed by very-long-chain ceramide synthase: BDBG_06202, BDBG_08336.
Step 4: Dihydroceramide <=> N-Acylsphingosine. Dihydroceramide + 2 Ferrocytochrome b5 + Oxygen + 2 H+ <=> N-Acylsphingosine + 2 Ferricytochrome b5 + 2 H2O (R06519, EC 1.14.19.17). Catalysed by sphingolipid 4-desaturase/C4-monooxygenase: BDBG_06830.
Step 5: N-Acylsphingosine <=> Sphingosine. N-Acylsphingosine + H2O <=> Fatty acid + Sphingosine (R01494, EC 3.5.1.23). Catalysed by neutral ceramidase: BDBG_02516.

[Reaction sequence 31]
Step 1: (Glc)3 (GlcNAc)2 (Man)9 (Asn)1 <=> (Glc)2 (GlcNAc)2 (Man)9 (Asn)1. H2O + G00009 <=> beta-D-Glucose + G00171 (R05979, EC 3.2.1.106). Catalysed by mannosyl-oligosaccharide glucosidase: BDBG_05285.
Step 2: (Glc)2 (GlcNAc)2 (Man)9 (Asn)1 <=> (Glc)1 (GlcNAc)2 (Man)9 (Asn)1. H2O + G00171 <=> D-Glucose + G00010 (R05980, EC 3.2.1.207). Catalysed by mannosyl-oligosaccharide alpha-1,3-glucosidase: BDBG_01360.
Step 3: (Glc)1 (GlcNAc)2 (Man)9 (Asn)1 <=> (GlcNAc)2 (Man)9 (Asn)1. H2O + G00010 <=> D-Glucose + G00011 (R05981, EC 3.2.1.207). Catalysed by mannosyl-oligosaccharide alpha-1,3-glucosidase: BDBG_01360.
Step 4: (GlcNAc)2 (Man)9 (Asn)1 <=> (GlcNAc)2 (Man)8 (Asn)1. H2O + G00011 <=> D-Mannose + G10694 (R06722, EC 3.2.1.209). Catalysed by endoplasmic reticulum Man9GlcNAc2 1,2-alpha-mannosidase: BDBG_01802, BDBG_03796.
Step 5: (GlcNAc)2 (Man)8 (Asn)1 <=> (GlcNAc)2 (Man)5 (Asn)1. G10694 + 3 H2O <=> G00012 + 3 D-Mannose (R12479, EC 3.2.1.113). Catalysed by mannosyl-oligosaccharide alpha-1,2-mannosidase: BDBG_00359, BDBG_00414, BDBG_02785, BDBG_06460, BDBG_06657.

[Reaction sequence 32]
Step 1: L-Glutamate <=> 4-Aminobutanoate. L-Glutamate <=> 4-Aminobutanoate + CO2 (R00261, EC 4.1.1.15). Catalysed by glutamate decarboxylase: BDBG_02871, BDBG_08597.
Step 2: 4-Aminobutanoate <=> Succinate semialdehyde. 4-Aminobutanoate + 2-Oxoglutarate <=> Succinate semialdehyde + L-Glutamate (R01648, EC 2.6.1.19). Catalysed by 4-aminobutyrate aminotransferase / (S)-3-amino-2-methylpropionate transaminase: BDBG_03712.
Step 3: Succinate semialdehyde <=> Succinate. Succinate semialdehyde + NAD+ + H2O <=> Succinate + NADH + H+ (R00713, EC 1.2.1.16). Catalysed by succinate-semialdehyde dehydrogenase / glutarate-semialdehyde dehydrogenase: BDBG_02423. Alternatively: Succinate semialdehyde + NADP+ + H2O <=> Succinate + NADPH + H+ (R00714, EC 1.2.1.16, 1.2.1.79). Catalysed by succinate-semialdehyde dehydrogenase / glutarate-semialdehyde dehydrogenase: BDBG_02423.

[Reaction sequence 33]
Step 1: L-Methionine <=> S-Adenosyl-L-methionine. Orthophosphate + Diphosphate + S-Adenosyl-L-methionine <=> ATP + L-Methionine + H2O (R00177, EC 2.5.1.6). Catalysed by S-adenosylmethionine synthetase: BDBG_01523, BDBG_09319.
Step 2: S-Adenosyl-L-methionine <=> S-Adenosyl-L-homocysteine. S-Adenosyl-L-methionine + DNA cytosine <=> S-Adenosyl-L-homocysteine + 5-Methylcytosine in DNA (R04858, EC 2.1.1.37). Catalysed by DNA (cytosine-5)-methyltransferase 1: BDBG_00362, BDBG_05323.
Step 3: S-Adenosyl-L-homocysteine <=> L-Homocysteine. S-Adenosyl-L-homocysteine + H2O <=> Adenosine + L-Homocysteine (R00192, EC 3.13.2.1). Catalysed by adenosylhomocysteinase: BDBG_05973.
Step 4: L-Serine + L-Homocysteine <=> L-Cystathionine. L-Serine + L-Homocysteine <=> L-Cystathionine + H2O (R01290, EC 4.2.1.22). Catalysed by cystathionine beta-synthase: BDBG_09439.

[Reaction sequence 34]
Step 1: IMP <=> N6-(1,2-Dicarboxyethyl)-AMP. GTP + IMP + L-Aspartate <=> GDP + Orthophosphate + N6-(1,2-Dicarboxyethyl)-AMP (R01135, EC 6.3.4.4). Catalysed by adenylosuccinate synthase: BDBG_03049.
Step 2: N6-(1,2-Dicarboxyethyl)-AMP <=> AMP. N6-(1,2-Dicarboxyethyl)-AMP <=> Fumarate + AMP (R01083, EC 4.3.2.2). Catalysed by adenylosuccinate lyase: BDBG_03633.
Step 3: AMP => ADP. ATP + AMP <=> 2 ADP (R00127, EC 2.7.4.3). Catalysed by adenylate kinase: BDBG_06047; adenylate kinase: BDBG_07663. Alternatively: Nucleoside triphosphate + AMP <=> NDP + ADP (R00333, EC 2.7.4.10). Catalysed by nucleoside-triphosphate--adenylate kinase: BDBG_09447.
Step 4: ADP <=> ATP. ATP + NDP <=> ADP + Nucleoside triphosphate (R00331, EC 2.7.4.6). Catalysed by nucleoside-diphosphate kinase: BDBG_01361.

[Reaction sequence 35]
Step 1: Sulfate <=> Adenylyl sulfate. ATP + Sulfate <=> Diphosphate + Adenylyl sulfate (R00529, EC 2.7.7.4). Catalysed by sulfate adenylyltransferase: BDBG_06702.
Step 2: Adenylyl sulfate <=> 3'-Phosphoadenylyl sulfate. ATP + Adenylyl sulfate <=> ADP + 3'-Phosphoadenylyl sulfate (R00509, EC 2.7.1.25). Catalysed by adenylylsulfate kinase: BDBG_00229.
Step 3: 3'-Phosphoadenylyl sulfate <=> Sulfite. Thioredoxin + 3'-Phosphoadenylyl sulfate <=> Thioredoxin disulfide + Sulfite + Adenosine 3',5'-bisphosphate (R02021, EC 1.8.4.8). Catalysed by phosphoadenosine phosphosulfate reductase: BDBG_06708.
Step 4: Sulfite <=> Hydrogen sulfide. Hydrogen sulfide + 3 NADP+ + 3 H2O <=> Sulfite + 3 NADPH + 3 H+ (R00858, EC 1.8.1.2). Catalysed by sulfite reductase (NADPH) flavoprotein alpha-component: BDBG_02043; sulfite reductase (NADPH) hemoprotein beta-component: BDBG_06491.

[Reaction sequence 36]
Step 1: Glycine + Lipoylprotein <=> [Protein]-S8-aminomethyldihydrolipoyllysine + CO2 (R03425, EC 1.4.4.2). Catalysed by glycine cleavage system P protein (glycine dehydrogenase): BDBG_08691.
Step 2: [Protein]-S8-aminomethyldihydrolipoyllysine + Tetrahydrofolate <=> Dihydrolipoylprotein + 5,10-Methylenetetrahydrofolate + Ammonia (R04125, EC 2.1.2.10). Catalysed by glycine cleavage system T protein (aminomethyltransferase): BDBG_06810.
Step 3: Dihydrolipoylprotein <=> Lipoylprotein. Dihydrolipoylprotein + NAD+ <=> Lipoylprotein + NADH + H+ (R03815, EC 1.8.1.4). Catalysed by dihydrolipoyl dehydrogenase: BDBG_05112.
Step 4: From the substrate of step 2: Glycine + Tetrahydrofolate <=> Ammonia + 5,10-Methylenetetrahydrofolate. Glycine + Tetrahydrofolate + NAD+ <=> 5,10-Methylenetetrahydrofolate + Ammonia + CO2 + NADH + H+ (R01221, EC 1.4.1.27). Catalysed by glycine cleavage system P protein (glycine dehydrogenase): BDBG_08691; dihydrolipoyl dehydrogenase: BDBG_05112; glycine cleavage system T protein (aminomethyltransferase): BDBG_06810; glycine cleavage system H protein: BDBG_09349.

[Reaction sequence 37]
Step 1: D-Galactose <=> alpha-D-Galactose (R10619, EC 5.1.3.3). Catalysed by aldose 1-epimerase: BDBG_03113, BDBG_08970.
Step 2: alpha-D-Galactose <=> alpha-D-Galactose 1-phosphate. ATP + alpha-D-Galactose <=> ADP + alpha-D-Galactose 1-phosphate (R01092, EC 2.7.1.6). Catalysed by galactokinase: BDBG_07451.
Step 3: alpha-D-Galactose 1-phosphate + UDP-glucose <=> UDP-alpha-D-galactose + D-Glucose 1-phosphate. UDP-glucose + alpha-D-Galactose 1-phosphate <=> D-Glucose 1-phosphate + UDP-alpha-D-galactose (R00955, EC 2.7.7.12). Catalysed by UDPglucose--hexose-1-phosphate uridylyltransferase: BDBG_00633.
Step 4: UDP-alpha-D-galactose <=> UDP-glucose. UDP-glucose <=> UDP-alpha-D-galactose (R00291, EC 5.1.3.2). Catalysed by UDP-glucose 4-epimerase: BDBG_08907.

[Reaction sequence 38]
Step 1: 3-Methyl-2-oxobutanoic acid + Acetyl-CoA <=> alpha-Isopropylmalate. alpha-Isopropylmalate + CoA <=> Acetyl-CoA + 3-Methyl-2-oxobutanoic acid + H2O (R01213, EC 2.3.3.13). Catalysed by 2-isopropylmalate synthase: BDBG_08389.
Step 2: alpha-Isopropylmalate => (2R,3S)-3-Isopropylmalate. alpha-Isopropylmalate <=> 2-Isopropylmaleate + H2O (R03968, EC 4.2.1.33). Catalysed by 3-isopropylmalate dehydratase: BDBG_00593. Then: (2R,3S)-3-Isopropylmalate <=> 2-Isopropylmaleate + H2O (R04001, EC 4.2.1.33). Catalysed by 3-isopropylmalate dehydratase: BDBG_00593.
Step 3: (2R,3S)-3-Isopropylmalate <=> 4-Methyl-2-oxopentanoate. (2R,3S)-3-Isopropylmalate + NAD+ <=> (2S)-2-Isopropyl-3-oxosuccinate + NADH + H+ (R04426, EC 1.1.1.85). Catalysed by 3-isopropylmalate dehydrogenase: BDBG_07518, BDBG_09192. Then: 4-Methyl-2-oxopentanoate + CO2 <=> (2S)-2-Isopropyl-3-oxosuccinate (R01652). Non-enzymatic.

[Reaction sequence 39]
Step 1: Acetyl-CoA <=> Malonyl-CoA. ATP + Acetyl-CoA + HCO3- <=> ADP + Orthophosphate + Malonyl-CoA (R00742, EC 6.4.1.2). Catalysed by acetyl-CoA carboxylase / biotin carboxylase 1: BDBG_08082.
Step 2: Malonyl-CoA <=> Malonyl-[acyl-carrier protein]. Malonyl-CoA + Acyl-carrier protein <=> CoA + Malonyl-[acyl-carrier protein] (R01626, EC 2.3.1.39, 2.3.1.86). Catalysed by [acyl-carrier-protein] S-malonyltransferase: BDBG_04815; fatty acid synthase subunit beta, fungi type: BDBG_09189.
Step 3: From the substrate of step 1: Acetyl-CoA <=> Acetyl-[acyl-carrier protein]. Acetyl-CoA + Acyl-carrier protein <=> CoA + Acetyl-[acyl-carrier protein] (R01624, EC 2.3.1.86). Catalysed by fatty acid synthase subunit beta, fungi type: BDBG_09189.
Step 4: Acetyl-[acyl-carrier protein] + Malonyl-[acyl-carrier protein] <=> Acetoacetyl-[acp]. Reaction R04355 (BDBG_09190, BDBG_08040), as in step 1 of reaction sequence 1.

[Reaction sequence 40]
Step 1: sn-Glycerol 3-phosphate <=> 1-Acyl-sn-glycerol 3-phosphate. sn-Glycerol 3-phosphate + Acyl-CoA <=> 1-Acyl-sn-glycerol 3-phosphate + CoA (R00851, EC 2.3.1.15). Catalysed by glycerol-3-phosphate O-acyltransferase / dihydroxyacetone phosphate acyltransferase: BDBG_03027, BDBG_07201.
Step 2: 1-Acyl-sn-glycerol 3-phosphate <=> Phosphatidate. Phosphatidate + CoA <=> 1-Acyl-sn-glycerol 3-phosphate + Acyl-CoA (R02241, EC 2.3.1.51). Catalysed by lysophosphatidate acyltransferase: BDBG_08088; lysophospholipid acyltransferase: BDBG_07704; TAG lipase / steryl ester hydrolase / phospholipase A2 / LPA acyltransferase: BDBG_02447; 1-acylglycerol-3-phosphate O-acyltransferase: BDBG_05765.
Step 3: Phosphatidate <=> 1,2-Diacyl-sn-glycerol. Phosphatidate + H2O <=> 1,2-Diacyl-sn-glycerol + Orthophosphate (R02239, EC 3.1.3.4). Catalysed by phosphatidate phosphatase LPIN: BDBG_06468.
Step 4: 1,2-Diacyl-sn-glycerol <=> Triacylglycerol. Triacylglycerol + CoA <=> 1,2-Diacyl-sn-glycerol + Acyl-CoA (R02251, EC 2.3.1.20). Catalysed by diacylglycerol O-acyltransferase 1: BDBG_08114.

[Reaction sequence 41]
Step 1: D-Fructose 6-phosphate <=> D-Glucosamine 6-phosphate. L-Glutamine + D-Fructose 6-phosphate <=> L-Glutamate + D-Glucosamine 6-phosphate (R00768, EC 2.6.1.16). Catalysed by glutamine---fructose-6-phosphate transaminase (isomerizing): BDBG_01706.
Step 2: D-Glucosamine 6-phosphate <=> N-Acetyl-D-glucosamine 6-phosphate. Acetyl-CoA + D-Glucosamine 6-phosphate <=> CoA + N-Acetyl-D-glucosamine 6-phosphate (R02058, EC 2.3.1.4). Catalysed by glucosamine-phosphate N-acetyltransferase: BDBG_03844.
Step 3: N-Acetyl-D-glucosamine 6-phosphate <=> N-Acetyl-alpha-D-glucosamine 1-phosphate (R08193, EC 5.4.2.3). Catalysed by phosphoacetylglucosamine mutase: BDBG_06326.
Step 4: N-Acetyl-alpha-D-glucosamine 1-phosphate <=> UDP-N-acetyl-alpha-D-glucosamine. UTP + N-Acetyl-alpha-D-glucosamine 1-phosphate <=> Diphosphate + UDP-N-acetyl-alpha-D-glucosamine (R00416, EC 2.7.7.23). Catalysed by UDP-N-acetylglucosamine/UDP-N-acetylgalactosamine diphosphorylase: BDBG_04010.

[Reaction sequence 42]
Step 1: 3-Phospho-D-glycerate <=> 3-Phosphonooxypyruvate. 3-Phospho-D-glycerate + NAD+ <=> 3-Phosphonooxypyruvate + NADH + H+ (R01513, EC 1.1.1.95). Catalysed by D-3-phosphoglycerate dehydrogenase / 2-oxoglutarate reductase: BDBG_04335, BDBG_07656.
Step 2: 3-Phosphonooxypyruvate <=> O-Phospho-L-serine. O-Phospho-L-serine + 2-Oxoglutarate <=> 3-Phosphonooxypyruvate + L-Glutamate (R04173, EC 2.6.1.52). Catalysed by phosphoserine aminotransferase: BDBG_09385.
Step 3: O-Phospho-L-serine <=> L-Serine. O-Phospho-L-serine + H2O <=> L-Serine + Orthophosphate (R00582, EC 3.1.3.3). Catalysed by phosphoserine phosphatase: BDBG_06712.

[Reaction sequence 43]
Step 1: Chorismate <=> Prephenate (R01715, EC 5.4.99.5). Catalysed by chorismate mutase: BDBG_01587.
Step 2: Prephenate <=> Phenylpyruvate. Prephenate <=> Phenylpyruvate + H2O + CO2 (R01373, EC 4.2.1.51). Catalysed by prephenate dehydratase: BDBG_07677.
Step 3: Phenylpyruvate <=> L-Phenylalanine. L-Phenylalanine + 2-Oxoglutarate <=> Phenylpyruvate + L-Glutamate (R00694, EC 2.6.1.1, 2.6.1.5, 2.6.1.57, 2.6.1.9). Catalysed by histidinol-phosphate aminotransferase: BDBG_03030; aromatic amino acid aminotransferase I / 2-aminoadipate transaminase: BDBG_04597; aspartate aminotransferase, cytoplasmic: BDBG_05525, BDBG_06958; aspartate aminotransferase, mitochondrial: BDBG_02317.

[Reaction sequence 44]
Step 1: Dimethylallyl diphosphate + Isopentenyl diphosphate <=> Geranyl diphosphate. Dimethylallyl diphosphate + Isopentenyl diphosphate <=> Diphosphate + Geranyl diphosphate (R01658, EC 2.5.1.1). Catalysed by farnesyl diphosphate synthase: BDBG_01511; geranylgeranyl diphosphate synthase, type III: BDBG_03766.
Step 2: Geranyl diphosphate + Isopentenyl diphosphate <=> trans,trans-Farnesyl diphosphate. Geranyl diphosphate + Isopentenyl diphosphate <=> Diphosphate + trans,trans-Farnesyl diphosphate (R02003, EC 2.5.1.10). Catalysed by farnesyl diphosphate synthase: BDBG_01511; geranylgeranyl diphosphate synthase, type III: BDBG_03766.
Step 3: trans,trans-Farnesyl diphosphate + Isopentenyl diphosphate <=> Geranylgeranyl diphosphate. trans,trans-Farnesyl diphosphate + Isopentenyl diphosphate <=> Diphosphate + Geranylgeranyl diphosphate (R02061, EC 2.5.1.29). Catalysed by geranylgeranyl diphosphate synthase, type III: BDBG_03766.

[Reaction sequence 45]
Step 1: L-Glutamate <=> L-Glutamyl 5-phosphate. ATP + L-Glutamate <=> ADP + L-Glutamyl 5-phosphate (R00239, EC 2.7.2.11). Catalysed by glutamate 5-kinase: BDBG_09517.
Step 2: L-Glutamyl 5-phosphate <=> L-Glutamate 5-semialdehyde. L-Glutamate 5-semialdehyde + Orthophosphate + NADP+ <=> L-Glutamyl 5-phosphate + NADPH + H+ (R03313, EC 1.2.1.41). Catalysed by glutamate-5-semialdehyde dehydrogenase: BDBG_04823.
Step 3: L-Glutamate 5-semialdehyde <=> (S)-1-Pyrroline-5-carboxylate. L-Glutamate 5-semialdehyde <=> (S)-1-Pyrroline-5-carboxylate + H2O (R03314). Non-enzymatic.
Step 4: (S)-1-Pyrroline-5-carboxylate <=> L-Proline. L-Proline + NADP+ <=> (S)-1-Pyrroline-5-carboxylate + NADPH + H+ (R01251, EC 1.5.1.2). Catalysed by pyrroline-5-carboxylate reductase: BDBG_05669.

[Reaction sequence 46]
Step 1: Triacylglycerol <=> 1,2-Diacyl-sn-glycerol. Triacylglycerol + H2O <=> 1,2-Diacyl-sn-glycerol + Fatty acid (R02250, EC 3.1.1.3). Catalysed by TAG lipase / steryl ester hydrolase / phospholipase A2 / LPA acyltransferase: BDBG_02447; TAG lipase / lysophosphatidylethanolamine acyltransferase: BDBG_03930; lipase ATG15: BDBG_07124.
Step 2: 1,2-Diacyl-sn-glycerol <=> 1-Acylglycerol. 1,2-Diacyl-sn-glycerol + H2O <=> 1-Acylglycerol + Fatty acid (R02687, EC 3.1.1.3). Catalysed by TAG lipase / steryl ester hydrolase / phospholipase A2 / LPA acyltransferase: BDBG_02447; TAG lipase / lysophosphatidylethanolamine acyltransferase: BDBG_03930; lipase ATG15: BDBG_07124.
Step 3: 1-Acylglycerol <=> Glycerol. 1-Acylglycerol + H2O <=> Glycerol + Fatty acid (R01351, EC 3.1.1.23). Catalysed by acylglycerol lipase: BDBG_02268.

[Reaction sequence 47]
Step 1: alpha-D-Glucose <=> alpha-D-Glucose 6-phosphate. Reaction R01786 (BDBG_05425, BDBG_06922, BDBG_07036), as in step 1 of reaction sequence 9.
Step 2: alpha-D-Glucose 6-phosphate <=> D-Glucose 1-phosphate. D-Glucose 1-phosphate <=> alpha-D-Glucose 6-phosphate (R00959, EC 5.4.2.2). Catalysed by phosphoglucomutase: BDBG_05111, BDBG_17354.
Step 3: D-Glucose 1-phosphate <=> UDP-glucose. UTP + D-Glucose 1-phosphate <=> Diphosphate + UDP-glucose (R00289, EC 2.7.7.9). Catalysed by UTP--glucose-1-phosphate uridylyltransferase: BDBG_04728.

[Reaction sequence 48]
Step 1: Phosphatidylethanolamine <=> Phosphatidyl-N-methylethanolamine. S-Adenosyl-L-methionine + Phosphatidylethanolamine <=> S-Adenosyl-L-homocysteine + Phosphatidyl-N-methylethanolamine (R02056, EC 2.1.1.17). Catalysed by phosphatidylethanolamine/phosphatidyl-N-methylethanolamine N-methyltransferase: BDBG_03932; phosphatidylethanolamine N-methyltransferase: BDBG_00845.
Step 2: Phosphatidyl-N-methylethanolamine <=> Phosphatidyl-N-dimethylethanolamine. S-Adenosyl-L-methionine + Phosphatidyl-N-methylethanolamine <=> S-Adenosyl-L-homocysteine + Phosphatidyl-N-dimethylethanolamine (R03424, EC 2.1.1.71). Catalysed by phosphatidylethanolamine/phosphatidyl-N-methylethanolamine N-methyltransferase: BDBG_03932.
Step 3: Phosphatidyl-N-dimethylethanolamine <=> Phosphatidylcholine. S-Adenosyl-L-methionine + Phosphatidyl-N-dimethylethanolamine <=> S-Adenosyl-L-homocysteine + Phosphatidylcholine (R01320, EC 2.1.1.71). Catalysed by phosphatidylethanolamine/phosphatidyl-N-methylethanolamine N-methyltransferase: BDBG_03932.

[Reaction sequence 49]
Step 1: Ethanolamine <=> Ethanolamine phosphate. ATP + Ethanolamine <=> ADP + Ethanolamine phosphate (R01468, EC 2.7.1.82). Catalysed by ethanolamine kinase: BDBG_00208.
Step 2: Ethanolamine phosphate <=> CDP-ethanolamine. CTP + Ethanolamine phosphate <=> Diphosphate + CDP-ethanolamine (R02038, EC 2.7.7.14). Catalysed by ethanolamine-phosphate cytidylyltransferase: BDBG_04804.
Step 3: CDP-ethanolamine <=> Phosphatidylethanolamine. CDP-ethanolamine + 1,2-Diacyl-sn-glycerol <=> CMP + Phosphatidylethanolamine (R02057, EC 2.7.8.1). Catalysed by ethanolaminephosphotransferase: BDBG_04302, BDBG_06726.

[Reaction sequence 50]
Step 1: Phosphatidate <=> CDP-diacylglycerol. CTP + Phosphatidate <=> Diphosphate + CDP-diacylglycerol (R01799, EC 2.7.7.41). Catalysed by phosphatidate cytidylyltransferase: BDBG_06128.
Step 2: CDP-diacylglycerol <=> Phosphatidylserine. CDP-diacylglycerol + L-Serine <=> CMP + Phosphatidylserine (R01800, EC 2.7.8.8). Catalysed by CDP-diacylglycerol---serine O-phosphatidyltransferase: BDBG_00388.
Step 3: Phosphatidylserine <=> Phosphatidylethanolamine. Phosphatidylserine <=> Phosphatidylethanolamine + CO2 (R02055, EC 4.1.1.65). Catalysed by phosphatidylserine decarboxylase: BDBG_06577, BDBG_07514.

[Reaction sequence 51]
Step 1: Carbamoyl phosphate + L-Ornithine <=> L-Citrulline. Carbamoyl phosphate + L-Ornithine <=> Orthophosphate + L-Citrulline (R01398, EC 2.1.3.3). Catalysed by ornithine carbamoyltransferase: BDBG_02631.
Step 2: L-Citrulline + L-Aspartate <=> N-(L-Arginino)succinate. ATP + L-Citrulline + L-Aspartate <=> AMP + Diphosphate + N-(L-Arginino)succinate (R01954, EC 6.3.4.5). Catalysed by argininosuccinate synthase: BDBG_02982.
Step 3: N-(L-Arginino)succinate <=> L-Arginine + Fumarate. N-(L-Arginino)succinate <=> Fumarate + L-Arginine (R01086, EC 4.3.2.1). Catalysed by argininosuccinate lyase: BDBG_07382.

[Reaction sequence 52 (genes listed for only part of it)]
Step 1: D-Glucose 1-phosphate <=> UDP-glucose. Reaction R00289 (BDBG_04728), as in step 3 of reaction sequence 47.
Step 2: UDP-glucose <=> Amylose. UDP-glucose + Amylose <=> UDP + Amylose (R00292, EC 2.4.1.11). Catalysed by glycogen synthase: BDBG_01509; glycogenin: BDBG_17111.
Step 3: From the substrate of step 1: D-Glucose 1-phosphate <=> ADP-glucose. Reaction R00948. No gene is listed for this step.
Step 4: ADP-glucose <=> Amylose. Reaction R02421. No gene is listed for this step.
Step 5: Amylose <=> Starch (R02110, EC 2.4.1.18). Catalysed by 1,4-alpha-glucan branching enzyme: BDBG_09208.

[Reaction sequence 53]
Step 1: L-Histidine <=> Hercynine. L-Histidine + 3 S-Adenosyl-L-methionine + H+ <=> Hercynine + 3 S-Adenosyl-L-homocysteine (R01169, EC 2.1.1.44). Catalysed by L-histidine Nalpha-methyltransferase / hercynylcysteine S-oxide synthase: BDBG_06484.
Step 2: Hercynine <=> S-(Hercyn-2-yl)-L-cysteine S-oxide. Hercynine + L-Cysteine + Oxygen <=> S-(Hercyn-2-yl)-L-cysteine S-oxide + H2O (R11014, EC 1.21.3.10). Catalysed by L-histidine Nalpha-methyltransferase / hercynylcysteine S-oxide synthase: BDBG_06484.
Step 3: S-(Hercyn-2-yl)-L-cysteine S-oxide <=> Ergothioneine. S-(Hercyn-2-yl)-L-cysteine S-oxide + Reduced acceptor <=> Ergothioneine + Pyruvate + Ammonia + Acceptor (R11023, EC 4.4.1.36). Catalysed by hercynylcysteine S-oxide lyase: BDBG_03287.

[Reaction sequence 54]
Step 1: D-Mannose <=> D-Mannose 6-phosphate. ATP + D-Mannose <=> ADP + D-Mannose 6-phosphate (R01326, EC 2.7.1.1). Catalysed by hexokinase: BDBG_05425, BDBG_06922, BDBG_07036.
Step 2: D-Mannose 6-phosphate <=> D-Mannose 1-phosphate (R01818, EC 5.4.2.8). Catalysed by phosphomannomutase: BDBG_01752.
Step 3: D-Mannose 1-phosphate <=> GDP-mannose. GTP + D-Mannose 1-phosphate <=> Diphosphate + GDP-mannose (R00885, EC 2.7.7.13). Catalysed by mannose-1-phosphate guanylyltransferase: BDBG_03451, BDBG_07224.

[Reaction sequence 55]
Step 1: L-Arginine <=> L-Ornithine. L-Arginine + H2O <=> L-Ornithine + Urea (R00551, EC 3.5.3.1). Catalysed by arginase: BDBG_06295.
Step 2: L-Ornithine <=> Putrescine. L-Ornithine <=> Putrescine + CO2 (R00670, EC 4.1.1.17). Catalysed by ornithine decarboxylase: BDBG_02390.

[Reaction sequence 56]
Step 1: L-Glutamate <=> gamma-L-Glutamyl-L-cysteine. ATP + L-Glutamate + L-Cysteine <=> ADP + Orthophosphate + gamma-L-Glutamyl-L-cysteine (R00894, EC 6.3.2.2). Catalysed by glutamate---cysteine ligase catalytic subunit: BDBG_06587; glutamate---cysteine ligase regulatory subunit: BDBG_06630.
Step 2: gamma-L-Glutamyl-L-cysteine <=> Glutathione. ATP + gamma-L-Glutamyl-L-cysteine + Glycine <=> ADP + Orthophosphate + Glutathione (R00497, EC 6.3.2.3). Catalysed by glutathione synthase: BDBG_03707.

[Reaction sequence 57]
Step 1: Sphingosine <=> Sphingosine 1-phosphate. Sphingosine + ATP <=> Sphingosine 1-phosphate + ADP (R01926, EC 2.7.1.91). Catalysed by sphingosine kinase: BDBG_00264.
Step 2: Sphingosine 1-phosphate <=> Ethanolamine phosphate. Sphingosine 1-phosphate <=> Ethanolamine phosphate + Hexadecenal (R06516, EC 4.1.2.27). Catalysed by sphinganine-1-phosphate aldolase: BDBG_02319.

[Reaction sequence 58]
Step 1: Starch <=> D-Glucose 1-phosphate. Starch + Orthophosphate <=> Amylose + D-Glucose 1-phosphate (R02111, EC 2.4.1.1). Catalysed by glycogen phosphorylase: BDBG_03798; glycogen debranching enzyme: BDBG_03414.
Step 2: D-Glucose 1-phosphate <=> D-Glucose 6-phosphate (R08639, EC 5.4.2.2). Catalysed by phosphoglucomutase: BDBG_05111, BDBG_17354.

[Reaction sequence 59]
Step 1: Octanoyl-[acp] <=> [Glycine cleavage system H]-N6-octanoyl-L-lysine. Octanoyl-[acp] + Glycine cleavage system H <=> [Glycine cleavage system H]-N6-octanoyl-L-lysine + Acyl-carrier protein (R12428, EC 2.3.1.181). Catalysed by lipoyl(octanoyl) transferase 2: BDBG_06737.
Step 2: [Glycine cleavage system H]-N6-octanoyl-L-lysine <=> Dihydrolipoylprotein. [Glycine cleavage system H]-N6-octanoyl-L-lysine + [Fe-S] cluster scaffold protein carrying a [4Fe-4S]2+ cluster + 2 S-Adenosyl-L-methionine + 2 Reduced [2Fe-2S] ferredoxin + 8 H+ <=> Dihydrolipoylprotein + [Fe-S] cluster scaffold protein + 2 Hydrogen sulfide + 4 Fe2+ + 2 L-Methionine + 2 5'-Deoxyadenosine + 2 Oxidized [2Fe-2S] ferredoxin (R12424, EC 2.8.1.8). Catalysed by lipoyl synthase: BDBG_06713.

[Reaction sequence 60]
Step 1: L-Ornithine <=> N5-Hydroxy-L-ornithine. L-Ornithine + NADPH + H+ + Oxygen <=> N5-Hydroxy-L-ornithine + NADP+ + H2O (R10789, EC 1.14.13.195, 1.14.13.196). Catalysed by L-ornithine N5-monooxygenase: BDBG_00053.
Step 2: N5-Hydroxy-L-ornithine <=> N5-Acetyl-N5-hydroxy-L-ornithine. N5-Hydroxy-L-ornithine + Acetyl-CoA <=> N5-Acetyl-N5-hydroxy-L-ornithine + CoA (R13749, EC 2.3.1.-). Catalysed by N5-hydroxyornithine acetyltransferase: BDBG_09503.
Step 3: N5-Acetyl-N5-hydroxy-L-ornithine <=> Ferricrocin. 3 N5-Acetyl-N5-hydroxy-L-ornithine + 2 Glycine + L-Serine <=> Ferricrocin (R13750). Catalysed by ferricrocin synthase: BDBG_08208.

[Reaction sequence 61 (genes listed for only part of it)]
Step 1: Palmitoyl-CoA <=> trans-Hexadec-2-enoyl-CoA. Palmitoyl-CoA + FAD <=> trans-Hexadec-2-enoyl-CoA + FADH2 (R01279, EC 1.3.3.6, 1.3.8.7). Catalysed by acyl-CoA oxidase: BDBG_00154, BDBG_00464, BDBG_02355, BDBG_16110; acyl-CoA dehydrogenase: BDBG_03656, BDBG_08811.
Step 2: trans-Hexadec-2-enoyl-CoA <=> (S)-3-Hydroxyhexadecanoyl-CoA. (S)-3-Hydroxyhexadecanoyl-CoA <=> trans-Hexadec-2-enoyl-CoA + H2O (R04738, EC 4.2.1.17). Catalysed by enoyl-CoA hydratase: BDBG_07115.
Step 3: (S)-3-Hydroxyhexadecanoyl-CoA <=> 3-Oxopalmitoyl-CoA. Reaction R04737. No gene is listed for this step.
Step 4: 3-Oxopalmitoyl-CoA <=> Tetradecanoyl-CoA + Acetyl-CoA. Tetradecanoyl-CoA + Acetyl-CoA <=> CoA + 3-Oxopalmitoyl-CoA (R03991, EC 2.3.1.16). Catalysed by acetyl-CoA acyltransferase 1: BDBG_00626, BDBG_03473, BDBG_07046.
Step 5: Tetradecanoyl-CoA <=> trans-Tetradec-2-enoyl-CoA. Tetradecanoyl-CoA + FAD <=> trans-Tetradec-2-enoyl-CoA + FADH2 (R03990, EC 1.3.3.6, 1.3.8.7). Catalysed by acyl-CoA oxidase: BDBG_00154, BDBG_00464, BDBG_02355, BDBG_16110; acyl-CoA dehydrogenase: BDBG_03656, BDBG_08811.
Step 6: trans-Tetradec-2-enoyl-CoA <=> (S)-3-Hydroxytetradecanoyl-CoA. (S)-3-Hydroxytetradecanoyl-CoA <=> trans-Tetradec-2-enoyl-CoA + H2O (R04740, EC 4.2.1.17). Catalysed by enoyl-CoA hydratase: BDBG_07115.
Step 7: (S)-3-Hydroxytetradecanoyl-CoA <=> 3-Oxotetradecanoyl-CoA. Reaction R04739. No gene is listed for this step.
Step 8: 3-Oxotetradecanoyl-CoA <=> Lauroyl-CoA + Acetyl-CoA. Lauroyl-CoA + Acetyl-CoA <=> CoA + 3-Oxotetradecanoyl-CoA (R03858, EC 2.3.1.16). Catalysed by acetyl-CoA acyltransferase 1: BDBG_00626, BDBG_03473, BDBG_07046.
Step 9: Lauroyl-CoA <=> 2-trans-Dodecenoyl-CoA. Lauroyl-CoA + FAD <=> 2-trans-Dodecenoyl-CoA + FADH2 (R03857, EC 1.3.3.6, 1.3.8.7). Catalysed by acyl-CoA oxidase: BDBG_00154, BDBG_00464, BDBG_02355, BDBG_16110; acyl-CoA dehydrogenase: BDBG_03656, BDBG_08811.

Name of this pathway: Metabolic pathways - Blastomyces gilchristii
KEGG pathway bgh01100
